One subsystem of output (mishakula-group/BioEMMA_article), a genome-scale metabolic model of an organism or community that the file does not name: 24 reactions and 23 genes.

1. ATP:acetate phosphotransferase, EC 2.7.2.1
   ATP + Acetate <-> ADP + Acetylphosphate  (cytosol)
   Genes: BJKHBEAE_00140 or BJKHBEAE_01008 or BJKHBEAE_01246 or BJKHBEAE_01247 or BJKHBEAE_01921

2. acetyl-CoA:phosphate acetyltransferase, EC 2.3.1.8
   Phosphate + Acetyl-CoA <-> CoA + Acetylphosphate  (cytosol)
   Genes: BJKHBEAE_01007 or BJKHBEAE_01249

3. ethanolamine ammonia-lyase (acetaldehyde-forming), EC 4.3.1.7
   Aminoethanol -> NH3 + Acetaldehyde  (cytosol)
   Genes: BJKHBEAE_01266 or BJKHBEAE_01267

4. acetaldehyde:NAD+ oxidoreductase (CoA-acetylating), EC 1.2.1.10
   NAD + CoA + Acetaldehyde <-> H+ + NADH + Acetyl-CoA  (cytosol)
   Genes: BJKHBEAE_01252 or BJKHBEAE_01515 or BJKHBEAE_03365

5. Ethanol:NAD+ oxidoreductase, EC 1.1.1.1
   NAD + Ethanol <-> H+ + NADH + Acetaldehyde  (cytosol)
   Genes: BJKHBEAE_00851 or BJKHBEAE_01254 or BJKHBEAE_01515 or BJKHBEAE_02963 or BJKHBEAE_03171 or BJKHBEAE_03370 or BJKHBEAE_03868

6. Glycerol:NAD+ oxidoreductase, EC 1.1.1.1
   NAD + Glycerol <-> H+ + NADH + D-Glyceraldehyde  (cytosol)
   Genes: BJKHBEAE_00207 or BJKHBEAE_00851 or BJKHBEAE_01254 or BJKHBEAE_01515 or BJKHBEAE_02485 or BJKHBEAE_02963 or BJKHBEAE_03171 or BJKHBEAE_03370 or BJKHBEAE_03497 or BJKHBEAE_03506 or BJKHBEAE_03808 or BJKHBEAE_03868

7. butanal:NAD+ oxidoreductase (CoA-acylating), EC 1.2.1.10
   NAD + CoA + Butanal <-> H+ + NADH + Butyryl-CoA  (cytosol)
   Genes: BJKHBEAE_01252 or BJKHBEAE_01515 or BJKHBEAE_03365

8. ATP:propanoate phosphotransferase, EC 2.7.2.15, 2.7.2.1
   ATP + Propionate <-> ADP + Propionyl phosphate  (cytosol)
   Genes: BJKHBEAE_00140 or BJKHBEAE_01008 or BJKHBEAE_01246 or BJKHBEAE_01247 or BJKHBEAE_01921

9. Retinol:NAD+ oxidoreductase, EC 1.1.1.1
   NAD + Retinol <-> H+ + NADH + Retinal  (cytosol)
   Genes: BJKHBEAE_00851 or BJKHBEAE_01254 or BJKHBEAE_01515 or BJKHBEAE_02963 or BJKHBEAE_03171 or BJKHBEAE_03370 or BJKHBEAE_03868

10. (R)-Mevalonate:NAD+ oxidoreductase, EC 1.1.1.1
   NADH + Mevaldate -> NAD + Mevalonic acid  (cytosol)
   Genes: BJKHBEAE_00851 or BJKHBEAE_01254 or BJKHBEAE_01515 or BJKHBEAE_02963 or BJKHBEAE_03171 or BJKHBEAE_03370 or BJKHBEAE_03868

11. Propane-1,3-diol:NAD+ 1-oxidoreductase, EC 1.1.1.1
   H+ + NADH + Propanal <-> NAD + Optal  (cytosol)
   Genes: BJKHBEAE_00851 or BJKHBEAE_01254 or BJKHBEAE_01515 or BJKHBEAE_02963 or BJKHBEAE_03171 or BJKHBEAE_03370 or BJKHBEAE_03868

12. Phenylethylalcohol:NAD+ oxidoreductase, EC 1.1.1.1
   NAD + 2-phenylethanol <-> H+ + NADH + alpha-Tolualdehyde  (cytosol)
   Genes: BJKHBEAE_00851 or BJKHBEAE_01254 or BJKHBEAE_01515 or BJKHBEAE_02963 or BJKHBEAE_03171 or BJKHBEAE_03370 or BJKHBEAE_03868

13. 4-Hydroxyphenylethanol:NAD+ oxidoreductase, EC 1.1.1.1
   NAD + Tyrosol <-> H+ + NADH + 4-Hydroxyphenylacetaldehyde  (cytosol)
   Genes: BJKHBEAE_00851 or BJKHBEAE_01254 or BJKHBEAE_01515 or BJKHBEAE_02963 or BJKHBEAE_03171 or BJKHBEAE_03370 or BJKHBEAE_03868

14. rxn03282, EC 1.1.1.1
   NAD + 5beta-Cholestane-3alpha,7alpha,26-triol <-> H+ + NADH + 3alpha,7alpha-Dihydroxy-5beta-cholestan-26-al  (cytosol)
   Genes: BJKHBEAE_00851 or BJKHBEAE_01254 or BJKHBEAE_01515 or BJKHBEAE_02963 or BJKHBEAE_03171 or BJKHBEAE_03370 or BJKHBEAE_03868

15. 3,4-Dihydroxyphenylethyleneglycol:NAD+ oxidoreductase, EC 1.1.1.1
   NAD + 3,4-Dihydroxyphenylethyleneglycol <-> H+ + NADH + 3,4-Dihydroxymandelaldehyde  (cytosol)
   Genes: BJKHBEAE_00851 or BJKHBEAE_01254 or BJKHBEAE_01515 or BJKHBEAE_02963 or BJKHBEAE_03171 or BJKHBEAE_03370 or BJKHBEAE_03868

16. 3-Methylbutanol:NAD(P) oxidoreductase, EC 1.1.1.1
   NAD + Isoamyl alcohol <-> H+ + NADH + 3-Methylbutanal  (cytosol)
   Genes: BJKHBEAE_00851 or BJKHBEAE_01254 or BJKHBEAE_01515 or BJKHBEAE_02963 or BJKHBEAE_03171 or BJKHBEAE_03370 or BJKHBEAE_03868

17. 1-hydroxymethylnaphthalene:NAD+ oxidoreductase, EC 1.1.1.1
   NAD + 1-Naphthalenemethanol <-> H+ + NADH + 1-Naphthaldehyde  (cytosol)
   Genes: BJKHBEAE_00851 or BJKHBEAE_01254 or BJKHBEAE_01515 or BJKHBEAE_02963 or BJKHBEAE_03171 or BJKHBEAE_03370 or BJKHBEAE_03868

18. (2-naphthyl)methanol:NAD+ oxidoreductase, EC 1.1.1.1
   NAD + (2-Naphthyl)methanol <-> H+ + NADH + 2-Naphthaldehyde  (cytosol)
   Genes: BJKHBEAE_00851 or BJKHBEAE_01254 or BJKHBEAE_01515 or BJKHBEAE_02963 or BJKHBEAE_03171 or BJKHBEAE_03370 or BJKHBEAE_03868

19. Trichloroethanol:NAD+ oxidoreductase, EC 1.1.1.1
   H+ + NADH + Chloral hydrate -> H2O + NAD + Trichloroethanol  (cytosol)
   Genes: BJKHBEAE_00851 or BJKHBEAE_01254 or BJKHBEAE_01515 or BJKHBEAE_02963 or BJKHBEAE_03171 or BJKHBEAE_03370 or BJKHBEAE_03868

20. alcophosphamide:NAD+ oxidoreductase, EC 1.1.1.1
   H+ + NADH + Aldophosphamide <-> NAD + Alcophosphamide  (cytosol)
   Genes: BJKHBEAE_00851 or BJKHBEAE_01254 or BJKHBEAE_01515 or BJKHBEAE_02963 or BJKHBEAE_03171 or BJKHBEAE_03370 or BJKHBEAE_03868

21. 2-phenyl-1,3-propanediol monocarbamate:NAD+ oxidoreductase, EC 1.1.1.1
   NAD + 2-Phenyl-1,3-propanediol monocarbamate <-> H+ + NADH + 3-Carbamoyl-2-phenylpropionaldehyde  (cytosol)
   Genes: BJKHBEAE_00851 or BJKHBEAE_01254 or BJKHBEAE_01515 or BJKHBEAE_02963 or BJKHBEAE_03171 or BJKHBEAE_03370 or BJKHBEAE_03868

22. 4-hydroxy-5-phenyltetrahydro-1,3-oxazin-2-one:NAD+ oxidoreductase, EC 1.1.1.1
   NAD + 4-Hydroxy-5-phenyltetrahydro-1,3-oxazin-2-one <-> H+ + NADH + 5-Phenyl-1,3-oxazinane-2,4-dione  (cytosol)
   Genes: BJKHBEAE_00851 or BJKHBEAE_01254 or BJKHBEAE_01515 or BJKHBEAE_02963 or BJKHBEAE_03171 or BJKHBEAE_03370 or BJKHBEAE_03868

23. trans-3-Chloro-2-propene-1-ol:NAD+ oxidoreductase, EC 1.1.1.1
   NAD + trans-3-Chloro-2-propene-1-ol <-> H+ + NADH + 3-Chloroallyl aldehyde  (cytosol)
   Genes: BJKHBEAE_00851 or BJKHBEAE_01254 or BJKHBEAE_01515 or BJKHBEAE_02963 or BJKHBEAE_03171 or BJKHBEAE_03370 or BJKHBEAE_03868

24. cis-3-Chloro-2-propene-1-ol:NAD+ oxidoreductase, EC 1.1.1.1
   NAD + cis-3-Chloro-2-propene-1-ol <-> H+ + NADH + cis-3-Chloroallyl aldehyde  (cytosol)
   Genes: BJKHBEAE_00851 or BJKHBEAE_01254 or BJKHBEAE_01515 or BJKHBEAE_02963 or BJKHBEAE_03171 or BJKHBEAE_03370 or BJKHBEAE_03868

Genes: BJKHBEAE_01252, BJKHBEAE_01515, BJKHBEAE_03365, BJKHBEAE_01007, BJKHBEAE_01249, BJKHBEAE_00140, BJKHBEAE_01008, BJKHBEAE_01246, BJKHBEAE_01247, BJKHBEAE_01921, BJKHBEAE_01266, BJKHBEAE_01267, BJKHBEAE_00851, BJKHBEAE_01254, BJKHBEAE_02963, BJKHBEAE_03171, BJKHBEAE_03370, BJKHBEAE_03868, BJKHBEAE_00207, BJKHBEAE_02485, BJKHBEAE_03497, BJKHBEAE_03506, BJKHBEAE_03808

Subsystem: ethanolamine utilization